1950545.0 (lanl/friendlyNets): Glycerolipid metabolism
Organism: Bacteroidales bacterium UBA4181
3 reactions and 6 genes.
The model file names no subsystems; reactions are grouped by the subsystem or pathway that their identifiers have in BiGG, VMH, KEGG or MetaCyc, so a group may be only a fragment of its pathway.

reaction | equation | compartment | EC | gene rule | PMID
ATP:glycerol 3-phosphotransferase | ATP + Glycerol → ADP + H+ + Glycerol-3-phosphate | cytosol | 2.7.1.30 | MDA3823571.1 | -
Glycerol:NAD+ oxidoreductase | NAD + Glycerol ⇌ NADH + H+ + D-Glyceraldehyde | cytosol | 1.1.1.-, 1.1.1.1, 1.1.1.21 | MDA3821900.1 or MDA3821302.1 or MDA3823332.1 or MDA3824282.1 | -
D-Glyceraldehyde:NAD+ oxidoreductase | H2O + NAD + D-Glyceraldehyde → Glycerate + NADH + 2 H+ | cytosol | 1.2.1.3 | MDA3824290.1 | -